One subsystem of tarmod2 (hongzhonglu/AlphaGEM), a genome-scale metabolic model of Saccharomyces cerevisiae S288C: 16 reactions and 20 genes.

- hydrogen cyanide + thiosulfate <-> 2 H+ + sulphite + thiocyanate in the mitochondrion. thiosulfate:cyanide sulfurtranserase (EC 2.8.1.1, 2.8.1.-), encoded by A0A1D8PIJ8 or A0A1D8PL33 or A0A1D8PTD8. KEGG R01931; MetaNetX MNXR138187. added after new annotation (PR #142) | MetaNetX ID curated (PR #220) | model.S(606,3687) curated (PR #222)
- H2O + NAD + hypotaurine -> H+ + NADH + taurine in the cytosol. hypotaurine:NAD+ oxidoreductase (EC 1.8.1.3), no gene assigned. KEGG R01681; MetaNetX MNXR107116. added after the Biolog update (PR #149); rhea:17385;cysteamine S-phosphate_P Source
- 2-oxoglutarate + oxygen + taurine -> aminoacetaldehyde + CO2 + H+ + succinate + sulphite in the cytosol. taurine dioxygenase (EC 1.14.11.-), encoded by A0A1D8PTN9 or Q59TS7 or Q5AEB3 or A0A1D8PKA2 or A0A1D8PJC8. PMID 10482536. KEGG R05320; MetaNetX MNXR104730.
- 2-oxoglutarate + oxygen + alkanesulfonate <-> aminoacetaldehyde + CO2 + succinate + sulphite in the cytosol. alkanesulfonate dioxygenase, encoded by A0A1D8PTN9 or Q59TS7 or Q5AEB3 or A0A1D8PKA2 or A0A1D8PJC8. Sulfur volatiles curation (PR #296)
- 4 H+ + 3 NADPH + sulphite -> 3 H2O + hydrogen sulfide + 3 NADP(+) in the cytosol. sulfite reductase (NADPH2) (EC 1.8.1.2), encoded by A0A1D8PIF6 and A0A1D8PHL8. KEGG R00858; MetaNetX MNXR104650. model.S(601,786) curated (PR #222)
- hydrogen sulfide + 2 oxygen -> H+ + sulphate in the cytosol. Hydrogen sulfide oxidation, no gene assigned. added after the Biolog update (PR #149); general sulfur metabolism_S Source
- ATP + H+ + sulphate -> 5'-adenylyl sulfate + diphosphate in the cytosol. sulfate adenylyltransferase (EC 2.7.7.4), encoded by Q9Y872. PMID 197388. KEGG R00529; MetaNetX MNXR104240.
- 5'-adenylyl sulfate + ATP -> 3'-phospho-5'-adenylyl sulfate + ADP + H+ in the cytosol. adenylyl-sulfate kinase (EC 2.7.1.25), encoded by Q5A500. PMID 1654509. KEGG R00509; MetaNetX MNXR95159.
- 3'-phospho-5'-adenylyl sulfate + TRX1 -> adenosine 3',5'-bismonophosphate + H+ + sulphite + TRX1 disulphide in the cytosol. phosphoadenylyl-sulfate reductase (thioredoxin) (EC 1.8.4.8), encoded by A0A1D8PU69 and Q5A0Z0. PMID 2203779. MetaNetX MNXR137297. model.S(601,680) curated (PR #222)
- adenosine 3',5'-bismonophosphate + H2O -> AMP + phosphate in the cytosol. 3',5'-bisphosphate nucleotidase (EC 3.1.3.7), encoded by P0CY20 or P0CY20 or A0A1D8PKW2 or Q59XQ1. PMID 7809627. KEGG R00188; MetaNetX MNXR96321.
- TRX1 + 3-mercaptopyruvate <-> hydrogen sulfide + pyruvate + TRX1 disulphide in the cytosol. 3-mercaptopyruvate sulfurtransferase (EC 2.8.1.2), encoded by A0A1D8PIJ8. KEGG R03105. Sulfur volatiles curation (PR #296)
- ADP + H+ + sulphate -> 5'-adenylyl sulfate + phosphate in the cytosol. sulfate adenylyltransferase (ADP) (EC 2.7.7.5, 2.7.7.53), encoded by A0A1D8PQ57. PMID 2556364. KEGG R00530; MetaNetX MNXR104444.
- H2O + trithionate <-> sulphate + thiosulfate in the cytosol. trithionate thiosulfohydrolase (EC 3.12.1.1), no gene assigned. KEGG R01930. Sulfur volatiles curation (PR #296)
- FMNH2 + oxygen + 2-hydroxyethane-1-sulfonate -> FMN + glycolaldehyde + 2 H+ + H2O + sulphite in the cytosol. FMNH2-dependent alkanesulfonate monooxygenase (EC 1.14.14.5), no gene assigned. MetaNetX MNXR99485. added after the Biolog update (PR #149); rhea:29715;2-hydroxyethane-1-sulfonate_S Source | model.S(601,3793) curated (PR #222)
- H2O + L-cysteine <-> ammonium + pyruvate + hydrogen sulfide in the mitochondrion. L-cysteine hydrogen-sulfide-lyase (deaminating; pyruvate-forming) (EC 4.4.1.28), encoded by A0A1D8PTV7 or Q59US5. KEGG R00782. Sulfur volatiles curation (PR #296)
- 2-oxoglutarate + L-cysteine <-> L-glutamate + 3-mercaptopyruvate in the cytosol. L-cysteine:2-oxoglutarate aminotransferase (EC 2.6.1.1), no gene assigned. KEGG R00896. Sulfur volatiles curation (PR #296)

Genes: P0CY20, A0A1D8PKW2, Q59XQ1, Q5A500, A0A1D8PU69, Q5A0Z0, Q9Y872, A0A1D8PQ57, A0A1D8PIF6, A0A1D8PHL8, A0A1D8PTN9, Q59TS7, Q5AEB3, A0A1D8PKA2, A0A1D8PJC8, A0A1D8PIJ8, A0A1D8PL33, A0A1D8PTD8, A0A1D8PTV7, Q59US5

Subsystem: Sulfur metabolism